One subsystem of YL27 (AGStecher/OMM12-Resource), a genome-scale metabolic model of an organism or community that the file does not name: 3 reactions.

1. Glutathione:protein-disulfide oxidoreductase, EC 1.8.4.2
   2 GSH + Insulin <=> Oxidized glutathione + Insulin dithiol  (cytosol)

2. Glutathione:protein-disulfide oxidoreductase, EC 1.8.4.2
   Oxidized glutathione + Protein dithiol <=> 2 GSH + Protein disulfide  (cytosol)

3. glutaredoxin reductase, EC 1.8.4.2
   2 GSH + glutaredoxin (oxidized) <=> Oxidized glutathione + glutaredoxin (reduced)  (cytosol)

Subsystem: glutathione-glutaredoxin redox reactions